One subsystem of 504.11 (emmamglass/PATHGENN), a genome-scale metabolic model of Kingella kingae: 4 reactions and 3 genes.
The model file names no subsystems; reactions are grouped by the subsystem or pathway that their identifiers have in BiGG, VMH, KEGG or MetaCyc, so a group may be only a fragment of its pathway.
The model names genes by KEGG entries, such as npu:Npun_R3683. These are probably homologs, not this organism's own genes.

1. S-Adenosyl-L-Methionine:Caffeoyl-Coa 3-O-Methyltransferase, EC 2.1.1.104
   5-Hydroxyferuloyl-CoA + S-Adenosyl-L-methionine <-> Sinapoyl-CoA + S-Adenosyl-homocysteine + H+  (cytosol)
   Genes: npu:Npun_R3683

2. Beta-D-Glucosyl-2-Coumarinate Glucohydrolase, EC 3.2.1.21
   beta-D-Glucosyl-2-coumarinate + H2O <-> 2-Coumarinate + beta-D-Glucose  (cytosol)
   Genes: lxy:O159_27230

3. phenylacrylic acid decarboxylase, EC 4.1.1.-
   4-Coumarate + H+ -> 4-Vinylphenol + CO2  (cytosol)
   Genes: kki:KKKWG1_1114

4. rxn02415, EC 4.1.1.-
   Caffeate + H+ -> 3,4-Dihydroxystyrene + CO2  (cytosol)
   Genes: kki:KKKWG1_1114

Subsystem: Phenylpropanoid biosynthesis